metaCycRxns (SysBioChalmers/RAVEN): sucrose biosynthesis III
Organism: an organism or community that the file does not name
3 reactions.

- D-glucose-6-phosphate <-> 6-O-phosphonato-beta-D-fructofuranose. beta-D-Glucose 6-phosphate ketol-isomerase (EC 5.3.1.9), no gene assigned.
- UDP-glucose + 6-O-phosphonato-beta-D-fructofuranose -> H+ + 6-Phosphosucrose + UDP. SPS (EC 2.4.1.14), no gene assigned.
- 6-Phosphosucrose + H2O -> Phosphate + Sucrose. Sucrose-6-phosphate phosphohydrolase (EC 3.1.3.24), no gene assigned.